Model Exported from COBRA Toolbox (emilpaulitz/PCM): MetaCyc:urea cycle
Organism: an organism or community that the file does not name
7 reactions and 5 genes.

- 2 Adenosine 5-triphosphate + Bicarbonate + Ammonia => 2 Adenosine 5-diphosphate + Orthophosphate + 2 H+, proton + Carbamoyl phosphate in the chloroplast. rxn07456 (EC 6.3.5.5), encoded by ATTul_0_1G36750.
- L-Arginine + 2 H+, proton + Fumarate => N-(L-Arginino)succinate in the chloroplast. 2-(Nomega-L-arginino)succinate arginine-lyase (fumarate-forming) (reversible) (EC 4.3.2.1), encoded by ATTul_0_5G19070.
- N-(L-Arginino)succinate => L-Arginine + 2 H+, proton + Fumarate in the chloroplast. 2-(Nomega-L-arginino)succinate arginine-lyase (fumarate-forming) (EC 4.3.2.1), encoded by ATTul_0_5G19070.
- L-Ornithine + Carbamoyl phosphate => Orthophosphate + L-Citrulline in the chloroplast. Carbamoyl-phosphate:L-ornithine carbamoyltransferase (EC 2.1.3.3), encoded by ATTul_0_1G67800.
- Orthophosphate + L-Citrulline => L-Ornithine + Carbamoyl phosphate in the chloroplast. Carbamoyl-phosphate:L-ornithine carbamoyltransferase (reversible) (EC 2.1.3.3), encoded by ATTul_0_1G67800.
- Adenosine 5-triphosphate + Aspartate + L-Citrulline => Adenosine 5-monophosphate + Diphosphate, Pyrophosphate + N-(L-Arginino)succinate in the chloroplast. L-Citrulline:L-aspartate ligase (AMP-forming) (EC 6.3.4.5), encoded by ATTul_0_4G32210.
- 2 Adenosine 5-triphosphate + Bicarbonate + Ammonia => 2 Adenosine 5-diphosphate + Orthophosphate + 2 H+, proton + Carbamoyl phosphate in the chloroplast. rxn07456 (EC 6.3.5.5), encoded by ATTul_0_3G36640.